Lactobacillus plantarum strain S2T10D (Tjmoutinho/Lactobacillus), a genome-scale metabolic model of Lactiplantibacillus plantarum: subsystems with one or two reactions
The model file names no subsystems; reactions are grouped by the subsystem or pathway that their identifiers have in BiGG, VMH, KEGG or MetaCyc, so a group may be only a fragment of its pathway.

- H2O + Isochorismate -> Pyruvate + 2,3-Dihydroxy-2,3-dihydrobenzoate in the cytosol. Isochorismate pyruvate-hydrolase (EC 3.3.2.1), encoded by 1590_._478_._peg_._989.
Subsystem: Biosynthesis of siderophore group nonribosomal peptides

- H2O + NAD + trans-2-Methyl-5-isopropylhexa-2,5-dienal <-> NADH + 2 H+ + trans-2-Methyl-5-isopropylhexa-2,5-dienoic acid in the cytosol. trans-2-Methyl-5-isopropylhexa-2,5-dienal dehydrogenase (EC 1.2.1.-), encoded by 1590_._478_._peg_._1327.
- H2O + NAD + cis-2-Methyl-5-isopropylhexa-2,5-dienal <-> NADH + 2 H+ + cis-2-Methyl-5-isopropylhexa-2,5-dienoic acid in the cytosol. cis-2-Methyl-5-isopropylhexa-2,5-dienal dehydrogenase (EC 1.2.1.-), encoded by 1590_._478_._peg_._1327.
Subsystem: Limonene and pinene degradation

- S-Ribosylhomocysteine -> Homocysteine + 4-5-dihydroxy-2-3-pentanedione in the cytosol. S-ribosylhomocysteine lyase (EC 4.4.1.21), encoded by 1590_._478_._peg_._2973.
Subsystem: S-adenosyl-L-methionine cycle I

- H2O + H+ + Guanosine <-> NH3 + Xanthosine in the cytosol. Guanosine aminohydrolase (EC 3.5.4.15), encoded by 1590_._478_._peg_._779.
Subsystem: superpathway of purines degradation in plants

- Putrescine + Spermidine <-> 1,3-Propanediamine + Homospermidine in the cytosol. Spermidine:putrescine 4-aminobutyltransferase (propane-1,3-diamine-forming) (EC 2.5.1.44, 2.5.1.45), encoded by 1590_._478_._peg_._1933.
Subsystem: homospermidine biosynthesis

- H2O + PPi -> 2 Phosphate + H+ in the cytosol. diphosphate phosphohydrolase (EC 3.6.1.1), encoded by 1590_._478_._peg_._1670 or 1590_._478_._peg_._1671.
Subsystem: (aminomethyl)phosphonate degradation

- 2 Putrescine <-> NH3 + Homospermidine in the cytosol. Putrescine:putrescine 4-aminobutyltransferase (ammonia-forming) (EC 2.5.1.44), encoded by 1590_._478_._peg_._1933.
Subsystem: Tropane, piperidine and pyridine alkaloid biosynthesis

- H2O + Inositol 1-phosphate -> Phosphate + L-Inositol in the cytosol. 1D-myo-Inositol 1-phosphate phosphohydrolase (EC 3.1.3.25), encoded by 1590_._478_._peg_._724.
- H2O + Inositol 4-phosphate -> Phosphate + L-Inositol in the cytosol. 1D-myo-Inositol 4-phosphate phosphohydrolase (EC 3.1.3.25), encoded by 1590_._478_._peg_._724.
Subsystem: Inositol phosphate metabolism

- H2O + NAD + beta-Alanopine <-> NADH + Pyruvate + H+ + beta-Alanine in the cytosol. N-(D-1-carboxyethyl)-beta-alanine:NAD+ oxidoreductase (beta-alanine-forming) (EC 1.5.1.26), encoded by 1590_._478_._peg_._1698.
Subsystem: pyruvate fermentation to opines

- H2O + 2 H+ + Citrulline <-> CO2 + NH3 + Ornithine in the cytosol. L-Citrulline N5-carbamoyldihydrolase (EC 3.5.1.20), encoded by 1590_._478_._peg_._1328 or 1590_._478_._peg_._2219.
Subsystem: L-proline biosynthesis II (from arginine)

- UDP-N-acetyl-D-mannosamine + Undecaprenyl diphospho N-acetyl-glucosamine <-> UDP + N-Acetyl-beta-D-mannosaminyl-1,4-N-acetyl-D- glucosaminyldiphosphoundecaprenol in the cytosol. UDP-N-acetyl-D-mannosamine:N-acetyl-beta-D-glucosaminyldiphosphoundecaprenol beta-1,4-N-acetylmannosaminyltransferase (EC 2.4.1.187), encoded by 1590_._478_._peg_._524.
Subsystem: poly(ribitol phosphate) wall teichoic acid biosynthesis I (B. subtilis)

- 2 Sucrose <-> D-Glucose + 1F-beta-D-Fructosylsucrose in the cytosol. sucrose:sucrose 1'-beta-D-fructosyltransferase (EC 2.4.1.99), encoded by 1590_._478_._peg_._2048 or 1590_._478_._peg_._525.
Subsystem: fructan biosynthesis

- Glycerol [cytosol] <-> Glycerol [extracellular]. glycerol transport in/out via diffusion reversible, encoded by 1590_._478_._peg_._1241 or 1590_._478_._peg_._139 or 1590_._478_._peg_._1860 or 1590_._478_._peg_._2270.
Subsystem: glycerol degradation I

- ATP + Dephospho-CoA <-> Adenine + 2'-(5''-triphosphoribosyl)-3'-dephospho-CoA in the cytosol. ATP:3'-dephospho-CoA 5-triphosphoribosyltransferase (EC 2.4.2.52, 2.7.8.25), encoded by 1590_._478_._peg_._2614.
Subsystem: citrate lyase activation

- L-Arginine + Glyceraldehyde3-phosphate <-> Phosphate + H+ + L-N2-(2-Carboxyethyl)arginine in the cytosol. rxn03762 (EC 2.5.1.66), encoded by 1590_._478_._peg_._232 or 1590_._478_._peg_._233 or 1590_._478_._peg_._2603.
Subsystem: Clavulanic acid biosynthesis

- H2O + Acetyl-CoA + Acetoacetyl-CoA -> CoA + H+ + HMG-CoA in the cytosol. acetyl-CoA:acetoacetyl-CoA C-acetyltransferase (thioester-hydrolysing, carboxymethyl-forming) (EC 2.3.3.10, 4.1.3.5), encoded by 1590_._478_._peg_._2546.
Subsystem: Synthesis and degradation of ketone bodies

- 2 GSH + 15(S)-HPETE <-> H2O + Oxidized glutathione + 15(S)-HETE in the cytosol. Glutathione: 15-HPETE oxidoreductase (EC 1.11.1.9), encoded by 1590_._478_._peg_._1282.
- 2 GSH + 5(S)-HPETE <-> H2O + Oxidized glutathione + 5-HETE in the cytosol. Glutathione: 5-HPETE oxidoreductase (EC 1.11.1.9), encoded by 1590_._478_._peg_._1282.
Subsystem: Arachidonic acid metabolism

- CMP + 2 H+ + Plasmenylethanolamine <-> CDPethanolamine + 1-Alkenyl-2-acylglycerol in the cytosol. rxn07261 (EC 2.7.8.1), encoded by 1590_._478_._peg_._765.
- CDPethanolamine + 1-Alkyl-2-acylglycerol <-> CMP + 2 H+ + 1-Alkyl-2-acylglycerophosphoethanolamine in the cytosol. CDPethanolamine:1-alkyl-2-acylglycerol ethanolaminephosphotransferase (EC 2.7.8.1), encoded by 1590_._478_._peg_._765.
Subsystem: Ether lipid metabolism

- ATP + Lipoate <-> PPi + Lipoyl-AMP in the cytosol. ATP:lipoate adenylyltransferase (EC 2.7.7.63), encoded by 1590_._478_._peg_._1940 or 1590_._478_._peg_._2013.
Subsystem: Lipoic acid metabolism

- UDP-galactose + Undecaprenylphosphate <-> UMP + alpha-D-Galactosyl-diphosphoundecaprenol in the cytosol. UDP galactose:undecaprenyl-phosphate galactose phosphotransferase (EC 2.7.8.6), encoded by 1590_._478_._peg_._684.
Subsystem: succinoglycan biosynthesis

- H2O + NAD + 1-Hydroxy-2-naphthaldehyde <-> NADH + 2 H+ + 1-Hydroxy-2-naphthoate in the cytosol. rxn03921 (EC 1.2.1.-), encoded by 1590_._478_._peg_._1327.
- H2O + NAD + o-Formylbenzoic acid <-> NADH + 2 H+ + Phthalate in the cytosol. 2-formylbenzoate:NAD+ oxidoreductase (EC 1.2.1.78), encoded by 1590_._478_._peg_._1327.
Subsystem: Polycyclic aromatic hydrocarbon degradation

- NAD + trans-3-Chloro-2-propene-1-ol <-> NADH + H+ + 3-Chloroallyl aldehyde in the cytosol. trans-3-Chloro-2-propene-1-ol:NAD+ oxidoreductase (EC 1.1.1.1), encoded by 1590_._478_._peg_._1379 or 1590_._478_._peg_._1380 or 1590_._478_._peg_._2349 or 1590_._478_._peg_._2815 or 1590_._478_._peg_._317 or 1590_._478_._peg_._996.
- NAD + cis-3-Chloro-2-propene-1-ol <-> NADH + H+ + cis-3-Chloroallyl aldehyde in the cytosol. cis-3-Chloro-2-propene-1-ol:NAD+ oxidoreductase (EC 1.1.1.1), encoded by 1590_._478_._peg_._1379 or 1590_._478_._peg_._1380 or 1590_._478_._peg_._2349 or 1590_._478_._peg_._2815 or 1590_._478_._peg_._317 or 1590_._478_._peg_._996.
Subsystem: Chloroalkane and chloroalkene degradation

- S-Adenosyl-L-methionine + Apigenin <-> S-Adenosyl-homocysteine + H+ + Acacetin in the cytosol. S-Adenosyl-L-methionine:5,7,4'-trihydroxyflavone 4'-O-methyltransferase (EC 2.1.1.75), encoded by 1590_._478_._peg_._1536 or 1590_._478_._peg_._2702.
Subsystem: Flavone and flavonol biosynthesis

- ACTN <-> (S)-Acetoin in the cytosol. (R)-Acetoin racemase (EC 5.1.2.4), encoded by 1590_._478_._peg_._651.
Subsystem: Butanoate metabolism

- Isopentenyldiphosphate + Farnesyldiphosphate -> PPi + H+ + trans,trans,cis-Geranylgeranyl diphosphate in the cytosol. Farnesyl diphosphate:Isopentenyl diphosphate farnesyl cistransferase (EC 2.5.1.-), encoded by 1590_._478_._peg_._2532.
Subsystem: rubber biosynthesis

- H2O + NADP + Nitrite <-> NADPH + H+ + Nitrate in the cytosol. nitrite:NADP+ oxidoreductase (EC 1.7.1.2, 1.7.1.3), encoded by 1590_._478_._peg_._3212.
Subsystem: Nitrogen metabolism

- DMAPP + Leachianone G <-> PPi + H+ + Sophoraflavanone G in the cytosol. dimethylallyl-diphosphate:leachianone-G 2''-dimethylallyltransferase (EC 2.5.1.71), encoded by 1590_._478_._peg_._612.
Subsystem: sophoraflavanone G biosynthesis

- NAD + 1-Alcohol <-> NADH + H+ + RCHO in the cytosol. primary_alcohol:NAD+ oxidoreductase (EC 1.1.1.1, 1.1.1.71), encoded by 1590_._478_._peg_._1379 or 1590_._478_._peg_._1380 or 1590_._478_._peg_._2349 or 1590_._478_._peg_._2815 or 1590_._478_._peg_._317 or 1590_._478_._peg_._996.
- 2 Acetyl-CoA -> CoA + Acetoacetyl-CoA in the cytosol. Acetyl-CoA:acetyl-CoA C-acetyltransferase (EC 2.3.1.9), no gene assigned.
Subsystem: Fatty Acid Degradation

- NAD + 6-Phospho-D-gluconate <-> NADH + CO2 + D-Ribulose5-phosphate in the cytosol. rxn11040 (EC 1.1.1.343, 1.1.1.44), encoded by 1590_._478_._peg_._706 or 1590_._478_._peg_._707 or 1590_._478_._peg_._955.
Subsystem: heterolactic fermentation

- ADP [cytosol] + Phosphate [cytosol] + 4 H+ [extracellular] <-> H2O [cytosol] + ATP [cytosol] + 3 H+ [cytosol]. F(1)-ATPase (EC 3.6.3.14, 7.1.2.2), encoded by 1590_._478_._peg_._2604 and 1590_._478_._peg_._2605 and 1590_._478_._peg_._2606 and 1590_._478_._peg_._2607.
Subsystem: ATP biosynthesis

- L-Alanine <-> D-Alanine in the cytosol. alanine racemase (EC 5.1.1.1), encoded by 1590_._478_._peg_._362 or 1590_._478_._peg_._940.
- ATP + 2 D-Alanine -> ADP + Phosphate + H+ + Ala-Ala in the cytosol. D-AlanineD-Alanine ligase (ADP-forming) (EC 6.3.2.4), no gene assigned.
Subsystem: D-Alanine metabolism

- CTP + KDO -> PPi + H+ + CMP-KDO in the cytosol. CTP:3-deoxy-D-manno-octulosonate cytidylyltransferase (EC 2.7.7.38), encoded by 1590_._478_._peg_._2531.
Subsystem: Lipopolysaccharide biosynthesis

- D-Lactate + Ubiquinone-8 -> Pyruvate + Ubiquinol-8 in the cytosol. D-lactate dehydrogenase (EC 1.1.-.-, 1.1.2.4, 1.1.5.-), encoded by 1590_._478_._peg_._2538 or 1590_._478_._peg_._3063.
Subsystem: superpathway of methylglyoxal degradation

- NADH + H+ + Ubiquinone-8 -> NAD + Ubiquinol-8 in the cytosol. dihydronicotinamide adenine dinucleotide-coenzyme Q reductase (EC 1.6.5.2, 1.6.5.3, 1.6.5.9), encoded by 1590_._478_._peg_._303.
Subsystem: aerobic respiration I (cytochrome c)

- H2O + 2'-Hydroxybiphenyl-2-sulfinate <-> Sulfite + 2-Biphenylol in the cytosol. 2'-hydroxybiphenyl-2-sulfinate sulfohydrolase (EC 3.13.1.3), encoded by 1590_._478_._peg_._1253 or 1590_._478_._peg_._1256 or 1590_._478_._peg_._2173.
Subsystem: dibenzothiophene desulfurization

- H2O + 3-Ketolactose <-> beta-D-Glucose + 3-Keto-beta-D-galactose in the cytosol. 3-Ketolactose galactohydrolase (EC 3.2.1.23), encoded by 1590_._478_._peg_._1805.
Subsystem: lactose degradation II

- Violaxanthin <-> Neoxanthin in the cytosol. violaxanthin-neoxanthin isomerase (epoxide-opening) (EC 5.3.99.9), encoded by 1590_._478_._peg_._2698 or 1590_._478_._peg_._549.
- 9'-cis-Neoxanthin <-> 9-cis-Violaxanthin in the cytosol. violaxanthin-neoxanthin isomerase (epoxide-opening) (EC 5.3.99.9), encoded by 1590_._478_._peg_._2698 or 1590_._478_._peg_._549.
Subsystem: Carotenoid biosynthesis

- (Z)-Phenylacetaldehyde oxime <-> H2O + Benzyl cyanide in the cytosol. (Z)-phenylacetaldehyde-oxime hydro-lyase (EC 4.99.1.7), encoded by 1590_._478_._peg_._362.
Subsystem: Cyanoamino acid metabolism

- Isopentenyldiphosphate + Geranylgeranyl diphosphate -> PPi + H+ + pendp in the cytosol. geranylgeranyl-diphosphate:isopentenyl-diphosphate transtransferase (EC 2.5.1.81), encoded by (1590_._478_._peg_._1145 or 1590_._478_._peg_._1204) or 1590_._478_._peg_._1146.
Subsystem: ophiobolin F biosynthesis

- NADH + H+ + Chloral hydrate <-> H2O + NAD + Trichloroethanol in the cytosol. Trichloroethanol:NAD+ oxidoreductase (EC 1.1.1.1), encoded by 1590_._478_._peg_._1379 or 1590_._478_._peg_._1380 or 1590_._478_._peg_._2349 or 1590_._478_._peg_._2815 or 1590_._478_._peg_._317 or 1590_._478_._peg_._996.
Subsystem: Metabolism of xenobiotics by cytochrome P450

- Phosphate + H+ + GDP-L-galactose <-> GDP + L-Galactose 1-phosphate in the cytosol. rxn07493 (EC 2.7.7.-, 2.7.7.69), encoded by 1590_._478_._peg_._1702.
Subsystem: Ascorbate and aldarate metabolism

- CMP-N-acetylneuraminate + GM3 <-> CMP + H+ + GD3 in the cytosol. CMP-N-acetylneuraminate:alpha-N-acetylneuraminyl-2,3-beta-D-galactoside alpha-2,8-N-acetylneuraminyltransferase (EC 2.4.99.8), encoded by 1590_._478_._peg_._633.
- H2O + GM1 <-> Galactose + GM2 in the cytosol. D-Galactosyl-N-acetyl-D-galactosaminyl-(N-acetylneuraminyl)-D- galactosyl-D-glucosylceramide galactohydrolase (EC 3.2.1.23), encoded by 1590_._478_._peg_._1805.
Subsystem: Glycosphingolipid biosynthesis - ganglio series

- H+ + 4-Carboxymuconolactone -> CO2 + 3-oxoadipate-enol-lactone in the cytosol. 4-Carboxymuconolactone carboxy-lyase (EC 4.1.1.44), encoded by 1590_._478_._peg_._2795.
- H2O + NAD + CO2 + Quinol -> NADH + O2 + 2 H+ + 4-Hydroxybenzoate in the cytosol. 4-hydroxybenzoate,NADH:oxygen oxidoreductase (1-hydroxylating, decarboxylating) (EC 1.14.13.64), no gene assigned.
Subsystem: Benzoate degradation

- Homocysteine + S-Methyl-L-methionine <-> 2 L-Methionine + H+ in the cytosol. S-methylmethionine homocysteine transmethylase (EC 2.1.1.10), encoded by 1590_._478_._peg_._1528.
Subsystem: L-methionine salvage from L-homocysteine

- ATP + DMAPP <-> PPi + H+ + Isopentenyl-ATP in the cytosol. 2-Isopentenyl-diphosphate:ATP delta2-isopentenyltransferase (EC 2.5.1.-, 2.5.1.112), encoded by 1590_._478_._peg_._3233.
- ADP + DMAPP <-> PPi + H+ + Isopentenyl-ADP in the cytosol. 2-Isopentenyl-diphosphate:ADP delta2-isopentenyltransferase (EC 2.5.1.-, 2.5.1.112), encoded by 1590_._478_._peg_._3233.
Subsystem: Zeatin biosynthesis

- NADPH + H+ + N2-Acetyl-L-aminoadipyl-delta-phosphate -> NADP + Phosphate + N2-Acetyl-L-aminoadipate semialdehyde in the cytosol. rxn04658 (EC 1.2.1.-), encoded by 1590_._478_._peg_._1327.
Subsystem: L-lysine biosynthesis V

- Farnesyldiphosphate <-> PPi + H+ + alpha-Farnesene in the cytosol. (2E,6E)-farnesyl-diphosphate lyase [(3E,6E)-alpha-farnesene-forming] (EC 4.2.3.46), encoded by 1590_._478_._peg_._2517.
Subsystem: Sesquiterpenoid and triterpenoid biosynthesis

- NAD + CoA + 2-Oxoglutarate <-> NADH + CO2 + Succinyl-CoA in the cytosol. 2-Oxoglutarate dehydrogenase complex (EC 1.2.1.M9, 1.2.4.2, 1.8.1.4), encoded by 1590_._478_._peg_._3089 or 1590_._478_._peg_._3287.
Subsystem: superpathway of cytosolic glycolysis (plants), pyruvate dehydrogenase and TCA cycle

- PRPP + 5-FU <-> PPi + 5-Fluorouridine monophosphate in the cytosol. 5-fluorouridine monophosphate:diphosphate phospho-alpha-D-ribosyl-transferase (EC 2.4.2.10), encoded by 1590_._478_._peg_._2004.
- H2O + H+ + 5'-Deoxy-5-fluorocytidine <-> NH3 + Doxifluridine in the cytosol. 5'-deoxy-5-fluorocytidine aminohydrolase (EC 3.5.4.5), encoded by 1590_._478_._peg_._630.
Subsystem: Drug metabolism - other enzymes

- H2O + Acrylamide -> NH3 + Acrylate in the cytosol. AMID5 (EC 3.5.1.4), encoded by 1590_._478_._peg_._178.
Subsystem: Styrene degradation

- CO2 + 2-Oxobutyrate <-> H+ + Methyloxaloacetate in the cytosol. methyloxaloacetate carboxy-lyase (2-oxobutanoate-forming) (EC 4.1.1.3), encoded by 1590_._478_._peg_._1575.
Subsystem: C5-Branched dibasic acid metabolism

- O2 + 2 p-hydroxyphenylpyruvate <-> 2 CO2 + 2 4-Hydroxyphenylacetate in the cytosol. 4-Hydroxyphenylpyruvate:oxygen oxidoreductase (decarboxylating) (EC 1.2.3.13), encoded by 1590_._478_._peg_._1929 or 1590_._478_._peg_._2333 or 1590_._478_._peg_._2335 or 1590_._478_._peg_._3040 or 1590_._478_._peg_._3042.
- NAD + 3,4-Dihydroxyphenylethyleneglycol <-> NADH + H+ + 3,4-Dihydroxymandelaldehyde in the cytosol. 3,4-Dihydroxyphenylethyleneglycol:NAD+ oxidoreductase (EC 1.1.1.1), encoded by 1590_._478_._peg_._1379 or 1590_._478_._peg_._1380 or 1590_._478_._peg_._2349 or 1590_._478_._peg_._2815 or 1590_._478_._peg_._317 or 1590_._478_._peg_._996.
Subsystem: Tyrosine metabolism

- ATP + Sedoheptulose7-phosphate <-> ADP + H+ + Sedoheptulose 1,7-bisphosphate in the cytosol. ATP:Sedoheptulose 7-phosphate 1-phosphotransferase (EC 2.7.1.11), encoded by (1590_._478_._peg_._1298 or 1590_._478_._peg_._2411) or (1590_._478_._peg_._1104 or 1590_._478_._peg_._813).
Subsystem: sedoheptulose bisphosphate bypass

- NADP + D-glucose-6-phosphate <-> NADPH + H+ + 6-phospho-D-glucono-1-5-lactone in the cytosol. D-glucose-6-phosphate:NADP+ 1-oxidoreductase (EC 1.1.1.363, 1.1.1.49), encoded by 1590_._478_._peg_._1969.
Subsystem: pentose phosphate pathway (oxidative branch) I

- D-Arabinonate <-> H2O + 2-Dehydro-3-deoxy-D-xylonate in the cytosol. D-Arabinonate hydro-lyase (EC 4.2.1.5), encoded by 1590_._478_._peg_._1889.
Subsystem: superpathway of pentose and pentitol degradation

- NAD + CoA + 4MOP -> NADH + CO2 + Isovaleryl-CoA in the cytosol. 4-methyl-2-oxopentanoate:NAD+ oxidoreductase (CoA-mehtylpropanoylating) (EC 1.2.1.25), no gene assigned.
Subsystem: L-leucine degradation I

- NAD + CoA + 3MOP -> NADH + CO2 + 2-Methylbutyryl-CoA in the cytosol. (S)-3-methyl-2-oxopentanoate:NAD+ 2-oxidoreductase (CoA-methylbutanoylating) (EC 1.2.1.-, 1.2.1.25), no gene assigned.
Subsystem: L-isoleucine degradation I

- NADP + 2 PPi + H+ + Supraene -> NADPH + 2 Farnesyldiphosphate in the cytosol. Squalene synthase (EC 2.5.1.21), no gene assigned.
Subsystem: superpathway of ergosterol biosynthesis I

- UDP-N-acetylglucosamine + Undecaprenylphosphate -> UMP + Undecaprenyl diphospho N-acetyl-glucosamine in the cytosol. UDP-N-acetyl-D-glucosamine:undecaprenyl-phosphate N-acetyl-D-glucosamine phosphotransferase (EC 2.7.8.33), no gene assigned.
Subsystem: enterobacterial common antigen biosynthesis